bin48.mdl (vicru93/Community-scale-metabolic-modelling-in-AD), a genome-scale metabolic model of an organism or community that the file does not name: subsystems with one or two reactions
The model file names no subsystems; reactions are grouped by the subsystem or pathway that their identifiers have in BiGG, VMH, KEGG or MetaCyc, so a group may be only a fragment of its pathway.

1. aminopeptidase, EC 3.4.13.18
   H2O + gly-asp-L <-> Glycine + L-Aspartate  (cytosol)
   Genes: bin48.fa_assembly.RAST.CDS.134 and bin48.fa_assembly.RAST.CDS.134_mRNA
2. methionyl aminopeptidase
   H2O + gly-glu-L <-> L-Glutamate + Glycine  (cytosol)
   Genes: bin48.fa_assembly.RAST.CDS.134 and bin48.fa_assembly.RAST.CDS.134_mRNA
Subsystem: Amino Acid Metabolism

1. UDP-glucose:NAD+ 6-oxidoreductase, EC 1.1.1.22
   H2O + 2 NAD + UDP-glucose <-> 2 NADH + 3 H+ + UDPglucuronate  (cytosol)
   Genes: bin48.fa_assembly.RAST.CDS.536_mRNA and bin48.fa_assembly.RAST.CDS.536
Subsystem: Pentose and glucuronate interconversions

1. sn-glycerol 3-phosphate:ubiquinone-8 oxidoreductase, EC 1.1.99.5, 1.1.5.3
   Glycerol-3-phosphate + Ubiquinone-8 -> Glycerone-phosphate + Ubiquinol-8  (cytosol)
   Genes: bin48.fa_assembly.RAST.CDS.1717 and bin48.fa_assembly.RAST.CDS.1718_mRNA and bin48.fa_assembly.RAST.CDS.1717_mRNA and bin48.fa_assembly.RAST.CDS.1718
2. anaerobic glycerol-3-phosphate dehydrogenase, EC 1.1.99.5, 1.1.5.3
   Glycerol-3-phosphate + 2-Demethylmenaquinone 8 -> Glycerone-phosphate + 2-Demethylmenaquinol 8  (cytosol)
   Genes: bin48.fa_assembly.RAST.CDS.1717 and bin48.fa_assembly.RAST.CDS.1718_mRNA and bin48.fa_assembly.RAST.CDS.1717_mRNA and bin48.fa_assembly.RAST.CDS.1718
Subsystem: glycerol-3-phosphate to cytochrome bo oxidase electron transfer

1. diphosphate phosphohydrolase, EC 3.6.1.1
   H2O + PPi -> 2 Phosphate + H+  (cytosol)
   Genes: bin48.fa_assembly.RAST.CDS.154 and bin48.fa_assembly.RAST.CDS.154_mRNA
Subsystem: (aminomethyl)phosphonate degradation

1. L-Serine hydro-lyase (adding homocysteine), EC 4.2.1.22
   L-Serine + Homocysteine <-> H2O + Cystathionine  (cytosol)
   Genes: bin48.fa_assembly.RAST.CDS.382_mRNA and bin48.fa_assembly.RAST.CDS.382
Subsystem: Methionine Metabolism

1. O3-acetyl-L-serine:thiosulfate 2-amino-2-carboxyethyltransferase (reducing, L-cysteine-forming), EC 2.5.1.47, 2.5.1.49
   H2S2O3 + O-Acetyl-L-serine + trdrd -> Acetate + H+ + Sulfite + L-Cysteine + trdox  (cytosol)
   Genes: bin48.fa_assembly.RAST.CDS.341 and bin48.fa_assembly.RAST.CDS.1420 and bin48.fa_assembly.RAST.CDS.341_mRNA and bin48.fa_assembly.RAST.CDS.1420_mRNA
2. Adenosine 3',5'-bisphosphate 3'-phosphohydrolase, EC 3.1.3.7
   H2O + Adenosine 3-5-bisphosphate -> Phosphate + AMP  (cytosol)
Subsystem: Cysteine Metabolism

1. copper transport out via proton antiport
   Cu2+ [cytosol] + H+ [extracellular space] -> Cu2+ [extracellular space] + H+ [cytosol]
   Genes: bin48.fa_assembly.RAST.CDS.598 and bin48.fa_assembly.RAST.CDS.597 and bin48.fa_assembly.RAST.CDS.598_mRNA and bin48.fa_assembly.RAST.CDS.597_mRNA
Subsystem: Transport, Outer Membrane

1. ATP:acetate phosphotransferase, EC 2.7.2.1, 2.7.2.15
   ATP + Acetate <-> ADP + Acetylphosphate  (cytosol)
   Genes: bin48.fa_assembly.RAST.CDS.156 and bin48.fa_assembly.RAST.CDS.156_mRNA
2. acetyl-CoA:phosphate acetyltransferase, EC 2.3.1.8
   Phosphate + Acetyl-CoA <-> CoA + Acetylphosphate  (cytosol)
   Genes: bin48.fa_assembly.RAST.CDS.157 and bin48.fa_assembly.RAST.CDS.157_mRNA
Subsystem: Taurine and hypotaurine metabolism

1. dTDPglucose 4,6-hydro-lyase, EC 4.2.1.46
   dTDPglucose -> H2O + dTDP-4-oxo-6-deoxy-D-glucose  (cytosol)
   Genes: bin48.fa_assembly.RAST.CDS.3097_mRNA and bin48.fa_assembly.RAST.CDS.2740_mRNA and bin48.fa_assembly.RAST.CDS.2740 and bin48.fa_assembly.RAST.CDS.3097
2. 1D-myo-inositol-3-phosphate lyase (isomerizing), EC 5.5.1.4
   D-glucose-6-phosphate <-> Inositol 3-phosphate  (cytosol)
   Genes: bin48.fa_assembly.RAST.CDS.2899 and bin48.fa_assembly.RAST.CDS.2899_mRNA
Subsystem: Streptomycin biosynthesis

1. ATP:L-selenomethione S-adenosyltransferase, EC 2.5.1.6
   H2O + ATP + Selenomethionine -> Phosphate + PPi + H+ + Se-Adenosylselenomethionine  (cytosol)
   Genes: bin48.fa_assembly.RAST.CDS.1086_mRNA and bin48.fa_assembly.RAST.CDS.1086
Subsystem: Selenoamino acid metabolism

1. L-Aspartate-4-semialdehyde hydro-lyase (adding pyruvate and cyclizing), EC 4.2.1.52
   Pyruvate + L-Aspartate4-semialdehyde -> 2 H2O + H+ + Dihydrodipicolinate  (cytosol)
   Genes: bin48.fa_assembly.RAST.CDS.1356_mRNA and bin48.fa_assembly.RAST.CDS.1356
Subsystem: L-lysine biosynthesis I

1. acyl-CoA:sn-glycerol-3-phosphate 1-O-acyltransferase, EC 2.3.1.15
   Glycerol-3-phosphate + strcoa -> CoA + 1-octadecanoyl-sn-glycerol 3-phosphate  (cytosol)
   Genes: bin48.fa_assembly.RAST.CDS.2632_mRNA and bin48.fa_assembly.RAST.CDS.2632
Subsystem: superpathway of phospholipid biosynthesis I (bacteria)

1. Sedoheptulose 1,7-bisphosphate D-glyceraldehyde-3-phosphate-lyase, EC 4.1.2.-, 4.1.2.13
   Sedoheptulose 1,7-bisphosphate <-> Glycerone-phosphate + D-Erythrose4-phosphate  (cytosol)
   Genes: bin48.fa_assembly.RAST.CDS.46_mRNA and bin48.fa_assembly.RAST.CDS.46
2. D-Fructose 6-phosphate:D-glyceraldehyde-3-phosphate glycolaldehyde transferase, EC 2.2.1.1
   D-fructose-6-phosphate + Glyceraldehyde3-phosphate <-> D-Xylulose5-phosphate + D-Erythrose4-phosphate  (cytosol)
   Genes: (bin48.fa_assembly.RAST.CDS.2007 and bin48.fa_assembly.RAST.CDS.2007_mRNA) or (bin48.fa_assembly.RAST.CDS.1016_mRNA and bin48.fa_assembly.RAST.CDS.1671 and bin48.fa_assembly.RAST.CDS.1671_mRNA and bin48.fa_assembly.RAST.CDS.1016) or (bin48.fa_assembly.RAST.CDS.1015 and bin48.fa_assembly.RAST.CDS.1015_mRNA and bin48.fa_assembly.RAST.CDS.1672_mRNA and bin48.fa_assembly.RAST.CDS.1672)
Subsystem: Carbon fixation in photosynthetic organisms

1. Undecaprenyl-diphospho-N-acetylmuramoyl-(N-acetylglucosamine)-, EC 6.3.1.2
   ATP + NH3 + Undecaprenyl-diphospho-N-acetylmuramoyl-(N-acetylglucosamine)-L-alanyl-D-glutamyl-L-lysyl-D-alanyl-D-alanine -> ADP + Phosphate + H+ + Undecaprenyl-diphospho-N-acetylmuramoyl-(N-acetylglucosamine)-L-alanyl-D-glutaminyl-L-lysyl-D-alanyl-D-alanine  (cytosol)
   Genes: bin48.fa_assembly.RAST.CDS.167_mRNA and bin48.fa_assembly.RAST.CDS.1245_mRNA and bin48.fa_assembly.RAST.CDS.1245 and bin48.fa_assembly.RAST.CDS.167
Subsystem: Peptidoglycan Metabolism

1. Acylamide aminohydrolase, EC 3.5.1.4
   H2O + Benzamide -> NH3 + Benzoate  (cytosol)
   Genes: bin48.fa_assembly.RAST.CDS.1218 and bin48.fa_assembly.RAST.CDS.1218_mRNA
2. 4-Nitrophenyl phosphate phosphohydrolase, EC 3.1.3.41, 3.1.3.2, 3.1.3.1
   H2O + 4-Nitrophenyl phosphate -> Phosphate + PNP  (cytosol)
   Genes: bin48.fa_assembly.RAST.CDS.3259 and bin48.fa_assembly.RAST.CDS.3259_mRNA
Subsystem: Aminobenzoate degradation

1. guanylate kinase (GMP:dATP)
   H+ + dATP + GMP <-> GDP + dADP  (cytosol)
   Genes: bin48.fa_assembly.RAST.CDS.247_mRNA and bin48.fa_assembly.RAST.CDS.247
Subsystem: Purine and Pyrimidine Biosynthesis

1. murein D,D-carboxypeptidase (murein5p4p) (periplasm), EC 3.4.16.4
   H2O + two linked disacharide pentapeptide and tetrapeptide murein units (uncrosslinked, middle of chain) <-> D-Alanine + two linked disacharide tetrapeptide murein units (uncrosslinked, middle of chain)  (cytosol)
   Genes: bin48.fa_assembly.RAST.CDS.982 and bin48.fa_assembly.RAST.CDS.2439 and bin48.fa_assembly.RAST.CDS.2439_mRNA and bin48.fa_assembly.RAST.CDS.982_mRNA
2. murein D,D-carboxypeptidase (murein5px4p) (periplasm), EC 3.4.16.4
   H2O + two disacharide linked murein units, pentapeptide crosslinked tetrapeptide (A2pm->D-ala) (middle of chain) <-> D-Alanine + two disacharide linked murein units, tetrapeptide corsslinked tetrapeptide (A2pm->D-ala) (middle of chain)  (cytosol)
   Genes: bin48.fa_assembly.RAST.CDS.982 and bin48.fa_assembly.RAST.CDS.2439 and bin48.fa_assembly.RAST.CDS.2439_mRNA and bin48.fa_assembly.RAST.CDS.982_mRNA
Subsystem: Murein Biosynthesis

1. Superoxide:superoxide oxidoreductase, EC 1.15.1.1
   O2 + H2O2 -> 2 H+ + 2 O2-  (cytosol)
   Genes: bin48.fa_assembly.RAST.CDS.2102 and bin48.fa_assembly.RAST.CDS.1723 and bin48.fa_assembly.RAST.CDS.2102_mRNA and bin48.fa_assembly.RAST.CDS.1723_mRNA
Subsystem: superoxide radicals degradation

1. 4-Carboxymethylbut-3-en-4-olide enol-lactonohydrolase, EC 3.1.1.24
   H2O + 3-oxoadipate-enol-lactone -> H+ + 3-Oxoadipate  (cytosol)
   Genes: bin48.fa_assembly.RAST.CDS.602 and bin48.fa_assembly.RAST.CDS.602_mRNA
2. Succinyl-CoA:3-oxoadipate CoA-transferase, EC 2.8.3.6
   5 H+ + Succinyl-CoA + 3-Oxoadipate <-> Succinate + 3-Oxoadipyl-CoA  (cytosol)
   Genes: bin48.fa_assembly.RAST.CDS.131_mRNA and bin48.fa_assembly.RAST.CDS.130 and bin48.fa_assembly.RAST.CDS.131 and bin48.fa_assembly.RAST.CDS.130_mRNA
Subsystem: Benzoate degradation

1. FAD-dependent malate dehydrogenase, EC 1.1.99.16, 1.1.5.4
   L-Malate + Ubiquinone-8 -> Oxaloacetate + Ubiquinol-8  (cytosol)
   Genes: bin48.fa_assembly.RAST.CDS.2404 and bin48.fa_assembly.RAST.CDS.2404_mRNA
Subsystem: TCA cycle VII (acetate-producers)

1. Aspartate-H+ symport
   L-Aspartate [extracellular space] + H+ [extracellular space] <-> L-Aspartate [cytosol] + H+ [cytosol]
   Genes: bin48.fa_assembly.RAST.CDS.1167
2. Ammonia transport via diffusion
   NH3 [extracellular space] <-> NH3 [cytosol]
Subsystem: Transport, Nuclear

1. NADH dehydrogenase (ubiquinone-8 & 3.5 protons), EC 1.6.5.3
   NADH [cytosol] + 4.5 H+ [cytosol] + Ubiquinone-8 [cytosol] -> NAD [cytosol] + 3.5 H+ [extracellular space] + Ubiquinol-8 [cytosol]
   Genes: bin48.fa_assembly.RAST.CDS.1569 and bin48.fa_assembly.RAST.CDS.540 and bin48.fa_assembly.RAST.CDS.539_mRNA and bin48.fa_assembly.RAST.CDS.1563_mRNA and bin48.fa_assembly.RAST.CDS.1566_mRNA and bin48.fa_assembly.RAST.CDS.542_mRNA and bin48.fa_assembly.RAST.CDS.542 and bin48.fa_assembly.RAST.CDS.1564_mRNA and bin48.fa_assembly.RAST.CDS.541 and bin48.fa_assembly.RAST.CDS.1568_mRNA and bin48.fa_assembly.RAST.CDS.541_mRNA and bin48.fa_assembly.RAST.CDS.1569_mRNA and bin48.fa_assembly.RAST.CDS.540_mRNA and bin48.fa_assembly.RAST.CDS.1564 and bin48.fa_assembly.RAST.CDS.1565_mRNA and bin48.fa_assembly.RAST.CDS.539 and bin48.fa_assembly.RAST.CDS.544_mRNA and bin48.fa_assembly.RAST.CDS.543 and bin48.fa_assembly.RAST.CDS.1726_mRNA and bin48.fa_assembly.RAST.CDS.1566 and bin48.fa_assembly.RAST.CDS.1563 and bin48.fa_assembly.RAST.CDS.544 and bin48.fa_assembly.RAST.CDS.1568 and bin48.fa_assembly.RAST.CDS.543_mRNA and bin48.fa_assembly.RAST.CDS.1726 and bin48.fa_assembly.RAST.CDS.1565 and bin48.fa_assembly.RAST.CDS.1567 and bin48.fa_assembly.RAST.CDS.1567_mRNA
Subsystem: Oxidoreduction of electron transfer metabolites

1. L-cysteinylglycine dipeptidase, EC 3.4.11.23, 3.4.13.-, 3.4.11.1, 3.4.11.2, 3.4.13.18
   H2O + Cys-Gly <-> Glycine + L-Cysteine  (cytosol)
   Genes: bin48.fa_assembly.RAST.CDS.93_mRNA and bin48.fa_assembly.RAST.CDS.93
2. glutathione gamma-glutamylaminopeptidase, EC 2.3.2.2, 3.4.19.13
   L-Glutamate + Cys-Gly -> H2O + GSH  (cytosol)
Subsystem: Glutathione metabolism

1. 6-phospho-beta-glucosidase
   H2O + Salicin-6P -> D-glucose-6-phosphate + Saligenin  (cytosol)
   Genes: bin48.fa_assembly.RAST.CDS.1450 and bin48.fa_assembly.RAST.CDS.864 and bin48.fa_assembly.RAST.CDS.1450_mRNA and bin48.fa_assembly.RAST.CDS.864_mRNA
Subsystem: Carbohydrates and related molecules

1. 4-fumarylacetoacetate fumarylhydrolase, EC 3.7.1.2
   H+ + Fumarate + Acetoacetate <-> H2O + Fumarylacetoacetate  (cytosol)
   Genes: bin48.fa_assembly.RAST.CDS.643_mRNA and bin48.fa_assembly.RAST.CDS.643
Subsystem: Tyrosine metabolism

1. alanine racemase, EC 5.1.1.1
   L-Alanine <-> D-Alanine  (cytosol)
   Genes: bin48.fa_assembly.RAST.CDS.1263_mRNA and bin48.fa_assembly.RAST.CDS.1263
2. D-AlanineD-Alanine ligase (ADP-forming), EC 6.3.2.4
   ATP + 2 D-Alanine -> ADP + Phosphate + H+ + Ala-Ala  (cytosol)
   Genes: bin48.fa_assembly.RAST.CDS.654 and bin48.fa_assembly.RAST.CDS.3173_mRNA and bin48.fa_assembly.RAST.CDS.3173 and bin48.fa_assembly.RAST.CDS.654_mRNA
Subsystem: D-Alanine metabolism

1. Acetoacetate:CoA ligase (AMP-forming), EC 6.2.1.16
   ATP + CoA + Acetoacetate -> PPi + AMP + H+ + Acetoacetyl-CoA  (cytosol)
   Genes: bin48.fa_assembly.RAST.CDS.1714_mRNA and bin48.fa_assembly.RAST.CDS.2845_mRNA and bin48.fa_assembly.RAST.CDS.3145 and bin48.fa_assembly.RAST.CDS.2845 and bin48.fa_assembly.RAST.CDS.3145_mRNA and bin48.fa_assembly.RAST.CDS.1714
Subsystem: Butanoate metabolism

1. Inorganic phosphate transporter, EC 2.A.20.-.-
   Phosphate [cytosol] + H+ [cytosol] -> Phosphate [extracellular space] + H+ [extracellular space]
   Genes: bin48.fa_assembly.RAST.CDS.146_mRNA and bin48.fa_assembly.RAST.CDS.146
Subsystem: Transport, Peroxisomal

1. dihydronicotinamide adenine dinucleotide-coenzyme Q reductase, EC 1.6.5.2, 1.6.5.3, 1.6.5.9
   NADH + H+ + Ubiquinone-8 -> NAD + Ubiquinol-8  (cytosol)
   Genes: bin48.fa_assembly.RAST.CDS.1190
2. fumarate reductase complex (i.e. FRD, involved in anaerobic respiration, repressed in aerobic respiration), EC 1.3.5.1, 1.3.99.1
   Succinate + Ubiquinone-8 -> Fumarate + Ubiquinol-8  (cytosol)
   Genes: bin48.fa_assembly.RAST.CDS.1819 and bin48.fa_assembly.RAST.CDS.1817_mRNA and bin48.fa_assembly.RAST.CDS.1818 and bin48.fa_assembly.RAST.CDS.1819_mRNA and bin48.fa_assembly.RAST.CDS.1818_mRNA and bin48.fa_assembly.RAST.CDS.1817
Subsystem: aerobic respiration I (cytochrome c)

1. succinyl-CoA:acetoacetate CoA-transferase, EC 2.8.3.5
   Succinyl-CoA + Acetoacetate <-> Succinate + Acetoacetyl-CoA  (cytosol)
   Genes: bin48.fa_assembly.RAST.CDS.131_mRNA and bin48.fa_assembly.RAST.CDS.130 and bin48.fa_assembly.RAST.CDS.131 and bin48.fa_assembly.RAST.CDS.130_mRNA
Subsystem: Synthesis and degradation of ketone bodies

1. adenosine 3',5'-bisphosphate,sulfite:oxidized-thioredoxin oxidoreductase (3'-phosphoadenosine-5'-phosphosulfate -forming), EC 1.8.4.8
   3-phosphoadenylylsulfate + trdrd -> Adenosine 3-5-bisphosphate + H+ + Sulfite + trdox  (cytosol)
   Genes: bin48.fa_assembly.RAST.CDS.494 and bin48.fa_assembly.RAST.CDS.1385 and bin48.fa_assembly.RAST.CDS.1710
2. Sulfite:ferricytochrome-c oxidoreductase, EC 1.8.2.1
   H2O + Sulfite + 2 Cytochrome c3+ -> Sulfate + 3 H+ + 2 Cytochrome c2+  (cytosol)
Subsystem: Sulfur metabolism

1. ATP:selenide, water phosphotransferase, EC 2.7.9.3
   H2O + ATP + Selenide -> Phosphate + AMP + 2 H+ + Selenophosphate  (cytosol)
   Genes: bin48.fa_assembly.RAST.CDS.881
Subsystem: Selenocompound metabolism

1. acyl-coenzyme A ligase, EC 6.2.1.3
   ATP + CoA + ocdca -> PPi + AMP + H+ + strcoa  (cytosol)
   Genes: bin48.fa_assembly.RAST.CDS.1714_mRNA and bin48.fa_assembly.RAST.CDS.2845_mRNA and bin48.fa_assembly.RAST.CDS.3145 and bin48.fa_assembly.RAST.CDS.2845 and bin48.fa_assembly.RAST.CDS.3145_mRNA and bin48.fa_assembly.RAST.CDS.1714
2. acyl-coenzyme A ligase, EC 6.2.1.3
   ATP + CoA + Myristic acid -> PPi + AMP + H+ + Myristoyl-CoA  (cytosol)
   Genes: bin48.fa_assembly.RAST.CDS.1714_mRNA and bin48.fa_assembly.RAST.CDS.2845_mRNA and bin48.fa_assembly.RAST.CDS.3145 and bin48.fa_assembly.RAST.CDS.2845 and bin48.fa_assembly.RAST.CDS.3145_mRNA and bin48.fa_assembly.RAST.CDS.1714
Subsystem: long-chain fatty acid activation

1. Dihydrolipoamide:NAD+ oxidoreductase, EC 1.8.1.4
   NAD + Dihydrolipoamide <-> NADH + H+ + Lipoamide  (cytosol)
   Genes: (bin48.fa_assembly.RAST.CDS.1739_mRNA and bin48.fa_assembly.RAST.CDS.1739) or (bin48.fa_assembly.RAST.CDS.1696_mRNA and bin48.fa_assembly.RAST.CDS.1696)
Subsystem: TCA cycle

1. Succinate:(acceptor) oxidoreductase, EC 1.3.99.1
   FAD + Succinate + H+ -> Fumarate + FADH2  (cytosol)
   Genes: bin48.fa_assembly.RAST.CDS.1818 and bin48.fa_assembly.RAST.CDS.1817_mRNA and bin48.fa_assembly.RAST.CDS.1818_mRNA and bin48.fa_assembly.RAST.CDS.1817
Subsystem: Carbon fixation pathways in prokaryotes

1. AMID5, EC 3.5.1.4
   H2O + Acrylamide -> NH3 + Acrylate  (cytosol)
   Genes: bin48.fa_assembly.RAST.CDS.1218 and bin48.fa_assembly.RAST.CDS.1218_mRNA
Subsystem: Styrene degradation

1. adenylate kinase (Inorganic triphosphate)
   AMP + Triphosphate <-> ADP + PPi  (cytosol)
   Genes: bin48.fa_assembly.RAST.CDS.2844_mRNA and bin48.fa_assembly.RAST.CDS.1948 and bin48.fa_assembly.RAST.CDS.2844 and bin48.fa_assembly.RAST.CDS.1948_mRNA
Subsystem: Nucleotide Metabolism

1. Acetamide amidohydrolase, EC 3.5.1.4
   H2O + Acetamide -> NH3 + Acetate  (cytosol)
   Genes: bin48.fa_assembly.RAST.CDS.1218 and bin48.fa_assembly.RAST.CDS.1218_mRNA
Subsystem: Other Amino Acid Metabolism

1. acyl-[acyl-carrier-protein] synthetase  (n-C10:0), EC 6.2.1.20
   ATP + Decanoate + ACP -> PPi + AMP + H+ + Decanoyl-ACP  (cytosol)
   Genes: bin48.fa_assembly.RAST.CDS.576_mRNA and bin48.fa_assembly.RAST.CDS.576
Subsystem: 9-decynoate biosynthesis

1. hydrogen peroxide reductase (thioredoxin), EC 1.11.1.-
   H2O2 + trdrd -> 2 H2O + trdox  (cytosol)
   Genes: bin48.fa_assembly.RAST.CDS.1097 and bin48.fa_assembly.RAST.CDS.1052_mRNA and bin48.fa_assembly.RAST.CDS.1097_mRNA and bin48.fa_assembly.RAST.CDS.1052
Subsystem: Cofactor and Prosthetic Group Metabolism

1. ATP:Sedoheptulose 7-phosphate 1-phosphotransferase, EC 2.7.1.11
   ATP + Sedoheptulose7-phosphate -> ADP + H+ + Sedoheptulose 1,7-bisphosphate  (cytosol)
   Genes: bin48.fa_assembly.RAST.CDS.513_mRNA and bin48.fa_assembly.RAST.CDS.513
Subsystem: sedoheptulose bisphosphate bypass

1. fatty-acid--CoA ligase (octadecenoate)
   ATP + CoA + octadecenoate -> PPi + AMP + Octadecenoyl-CoA  (cytosol)
   Genes: bin48.fa_assembly.RAST.CDS.1714_mRNA and bin48.fa_assembly.RAST.CDS.2845_mRNA and bin48.fa_assembly.RAST.CDS.3145 and bin48.fa_assembly.RAST.CDS.2845 and bin48.fa_assembly.RAST.CDS.3145_mRNA and bin48.fa_assembly.RAST.CDS.1714
Subsystem: Fatty acid activation

1. Nucleoside triphosphate pyrophosphorylase (dttp), EC 3.6.1.-
   H2O + TTP -> PPi + 2 H+ + dTMP  (cytosol)
   Genes: bin48.fa_assembly.RAST.CDS.329_mRNA and bin48.fa_assembly.RAST.CDS.329
2. ATP aminohydrolase, EC 3.5.4.18
   H2O + ATP + H+ -> NH3 + ITP  (cytosol)
Subsystem: Nucleotide Salvage Pathway

1. propanal:NAD+ oxidoreductase (CoA-acylating), EC 1.2.1.87, 1.2.1.-
   NAD + CoA + Propanal <-> NADH + H+ + Propionyl-CoA  (cytosol)
   Genes: bin48.fa_assembly.RAST.CDS.2308_mRNA and bin48.fa_assembly.RAST.CDS.2308
Subsystem: Xylene degradation

1. thiazole synthase, EC 2.8.1.10
   1-deoxy-D-xylulose5-phosphate + Iminoglycine + C-terminal Gly-NH-CH(2)-C(O)SH residue -> 2 H2O + H+ + (2R,5Z)-4-methyl-5-[2-(phosphonatooxy)ethylidene]-2,5-dihydro-1,3-thiazole-2-carboxylate + C-terminal Gly-Gly residue  (cytosol)
   Genes: bin48.fa_assembly.RAST.CDS.2497 and bin48.fa_assembly.RAST.CDS.2497_mRNA
Subsystem: thiazole biosynthesis II (aerobic bacteria)

1. pyruvate:NAD+ 2-oxidoreductase (CoA-acetylating), EC 1.2.4.1, 1.8.1.4, 2.3.1.12, 1.2.1.-
   NAD + CoA + Pyruvate <-> NADH + CO2 + Acetyl-CoA  (cytosol)
   Genes: bin48.fa_assembly.RAST.CDS.1696 and bin48.fa_assembly.RAST.CDS.1699 and bin48.fa_assembly.RAST.CDS.1697_mRNA and bin48.fa_assembly.RAST.CDS.1697 and bin48.fa_assembly.RAST.CDS.1696_mRNA and bin48.fa_assembly.RAST.CDS.1699_mRNA
Subsystem: pyruvate fermentation to acetate and lactate I

1. S-methyl-5'-thioadenosine amidohydrolase, EC 3.5.4.31
   H2O + H+ + 5-Methylthioadenosine <-> NH3 + 5'-Deoxy-5'-methylthioinosine  (cytosol)
   Genes: bin48.fa_assembly.RAST.CDS.1636 or bin48.fa_assembly.RAST.CDS.1636
Subsystem: S-methyl-5'-thioadenosine degradation III

1. [c0], EC 1.8.98.4
   CoM-S-S-CoB + 2 Reduced-Factor-F420 + 2 Oxidizedferredoxin -> 4 H+ + CoM + HTP + 2 Oxidized-Factor-F420 + 2 Reducedferredoxin  (cytosol)
   Genes: bin48.fa_assembly.RAST.CDS.1720 and bin48.fa_assembly.RAST.CDS.1720_mRNA
Subsystem: coenzyme B/coenzyme M regeneration III (coenzyme F420-dependent)

1. tungstate transport via ABC system (periplasm), EC 7.3.2.g
   H2O [cytosol] + ATP [cytosol] + tungstate [extracellular space] -> ADP [cytosol] + Phosphate [cytosol] + H+ [cytosol] + tungstate [cytosol]
   Genes: bin48.fa_assembly.RAST.CDS.2941 and bin48.fa_assembly.RAST.CDS.2941_mRNA
Subsystem: bis(tungstenpterin) cofactor biosynthesis

1. F(1)-ATPase, EC 3.6.3.14, 7.1.2.2
   ADP [cytosol] + Phosphate [cytosol] + 4 H+ [extracellular space] <-> H2O [cytosol] + ATP [cytosol] + 3 H+ [cytosol]
   Genes: bin48.fa_assembly.RAST.CDS.2919_mRNA and bin48.fa_assembly.RAST.CDS.2921 and bin48.fa_assembly.RAST.CDS.2921_mRNA and bin48.fa_assembly.RAST.CDS.2920_mRNA and bin48.fa_assembly.RAST.CDS.2918 and bin48.fa_assembly.RAST.CDS.2920 and bin48.fa_assembly.RAST.CDS.2919 and bin48.fa_assembly.RAST.CDS.2918_mRNA and bin48.fa_assembly.RAST.CDS.1222_mRNA and bin48.fa_assembly.RAST.CDS.1222
Subsystem: ATP biosynthesis

1. thiamin phosphate synthase, EC 2.5.1.3
   2 H+ + 4-Amino-2-methyl-5-diphosphomethylpyrimidine + (2R,5Z)-4-methyl-5-[2-(phosphonatooxy)ethylidene]-2,5-dihydro-1,3-thiazole-2-carboxylate -> CO2 + PPi + Thiamine phosphate  (cytosol)
   Genes: bin48.fa_assembly.RAST.CDS.2089_mRNA and bin48.fa_assembly.RAST.CDS.2496_mRNA and bin48.fa_assembly.RAST.CDS.2089 and bin48.fa_assembly.RAST.CDS.2496
Subsystem: thiamine diphosphate biosynthesis I (E. coli)

1. octanoyl:GcvH transferase, EC 2.3.1.181
   Octanoyl-ACP + Gcv-H <-> H+ + ACP + N(6)-octanoyl-L-lysine residue  (cytosol)
   Genes: bin48.fa_assembly.RAST.CDS.1313_mRNA and bin48.fa_assembly.RAST.CDS.1313
Subsystem: lipoate biosynthesis and incorporation III (Bacillus)

1. RXN-3443, EC 1.2.1.3
   H2O + NAD + Glyceraldehyde3-phosphate -> NADH + 2 H+ + 3-Phosphoglycerate  (cytosol)
   Genes: bin48.fa_assembly.RAST.CDS.1898_mRNA and bin48.fa_assembly.RAST.CDS.462_mRNA and bin48.fa_assembly.RAST.CDS.462 and bin48.fa_assembly.RAST.CDS.1898
Subsystem: Entner-Doudoroff pathway III (semi-phosphorylative)

1. NADPH-thioredoxin reductase, EC 1.8.1.9
   NADP + Red-Thioredoxin <-> NADPH + H+ + Ox-Thioredoxin  (cytosol)
   Genes: bin48.fa_assembly.RAST.CDS.442_mRNA and bin48.fa_assembly.RAST.CDS.2499 and bin48.fa_assembly.RAST.CDS.2499_mRNA and bin48.fa_assembly.RAST.CDS.442
Subsystem: thioredoxin pathway

1. [c0]
   C15812 + Adenylated-ThiS-Proteins + 2 Reducedferredoxin -> AMP + Sulfur-Carrier-Proteins-ThiI + C-terminal Gly-NH-CH(2)-C(O)SH residue + 2 Oxidizedferredoxin  (cytosol)
   Genes: bin48.fa_assembly.RAST.CDS.646_mRNA and bin48.fa_assembly.RAST.CDS.646
Subsystem: thiazole biosynthesis I (facultative anaerobic bacteria)

1. maltodextrin phosphorylase, EC 2.4.1.1
   Phosphate + Maltotetraose <-> Glucose-1-phosphate + Amylotriose  (cytosol)
   Genes: bin48.fa_assembly.RAST.CDS.1797_mRNA and bin48.fa_assembly.RAST.CDS.1797
Subsystem: glycogen degradation I

1. cysteine:[ThiI sulfur-carrier protein]-L-cysteine sulfurtransferase desulfurase
   L-Cysteine + Sulfur-Carrier-Proteins-ThiI -> L-Alanine + C15812  (cytosol)
   Genes: bin48.fa_assembly.RAST.CDS.1026_mRNA and bin48.fa_assembly.RAST.CDS.1026 and bin48.fa_assembly.RAST.CDS.880 and bin48.fa_assembly.RAST.CDS.1649 and bin48.fa_assembly.RAST.CDS.880_mRNA and bin48.fa_assembly.RAST.CDS.1561_mRNA and bin48.fa_assembly.RAST.CDS.1561
Subsystem: thiazole component of thiamine diphosphate biosynthesis I

1. L-2-amino-3-oxobutanoate decarboxylation (spontaneous)
   H+ + L-2-Amino-acetoacetate -> CO2 + Aminoacetone  (cytosol)
Subsystem: aminopropanol phosphate biosynthesis II

1. RXN-8243
   H2O2 + 2-Oxo-6-aminocaproate -> H2O + CO2 + 5-Aminopentanoate  (cytosol)
Subsystem: L-lysine degradation VII

1. D-arabinose-5-phosphate aldose-ketose-isomerase, EC 5.3.1.13
   D-Ribulose5-phosphate -> D-Arabinose5-phosphate  (cytosol)
Subsystem: superpathway of (Kdo)2-lipid A biosynthesis

1. 3-isopropylmalate dehydrogenase
   NAD + 2-Isopropylmalate -> NADH + CO2 + 4MOP  (cytosol)
Subsystem: Valine, leucine, and isoleucine metabolism

1. lauroyl-CoA hydrolase, EC 3.1.2.2
   H2O + Lauroyl-CoA -> CoA + H+ + ddca  (cytosol)
Subsystem: sporopollenin precursors biosynthesis

1. trans-hexaprenyltranstransferase, EC 2.5.1.-, 2.5.1.30
   all-trans-Hexaprenyl diphosphate + Isopentenyldiphosphate -> PPi + H+ + all-trans-Heptaprenyl diphosphate  (cytosol)
Subsystem: Teichoic acid biosynthesis

1. hexadecenoyl-coa cis-trans isomerization, EC 5.3.3.8
   Hexadecenoyl-CoA -> H+ + (2E)-Hexadecenoyl-CoA  (cytosol)
Subsystem: Fatty acid oxidation

1. Fatty acid oxidation (n-C16:1)
   7 NADH + PPi + AMP + 8 Acetyl-CoA + 2 H+ + 6 FADH2 -> 7 H2O + ATP + 7 NAD + 8 CoA + 6 FAD + hexadecenoate  (cytosol)
Subsystem: Fatty Acid Metabolism

1. Farnesyl diphosphate:Isopentenyl diphosphate farnesyl cistransferase, EC 2.5.1.-
   Farnesyldiphosphate + Isopentenyldiphosphate -> trans,trans,cis-Geranylgeranyl diphosphate + PPi + H+  (cytosol)
Subsystem: rubber biosynthesis